One subsystem of SRR9275409.asm1 (Gibbons-Lab/2021_microbiome_course_data), a genome-scale metabolic model of an organism or community that the file does not name: 6 reactions and 4 genes.
The model file names no subsystems; reactions are grouped by the subsystem or pathway that their identifiers have in BiGG, VMH, KEGG or MetaCyc, so a group may be only a fragment of its pathway.

- Deamino-NAD+ + H2O -> AMP + 2 H+ + Nicotinate D-ribonucleotide in the cytosol. Deamino-NAD+ nucleotidohydrolase (EC 3.6.1.22, 3.6.1.9), encoded by k141_102_54.
- H2O + Nicotinate D-ribonucleotide -> Nicotinate D-ribonucleoside + Phosphate in the cytosol. 5'-nucleotidase (EC 3.1.3.-, 3.1.3.5), encoded by k141_68_88.
- ATP + Deamino-NAD+ + L-Glutamine + H2O -> AMP + L-Glutamate + H+ + NAD+ + Diphosphate in the cytosol. Nicotinate-mononucleotide adenylyltransferase (EC 6.3.5.1), encoded by k141_79_25.
- H2O + NMN -> Phosphate + N Ribosylnicotinamide in the cytosol. Nicotinamide ribonucleotide phosphohydrolase (EC 3.1.3.-, 3.1.3.5), encoded by k141_68_88.
- Phosphate + N Ribosylnicotinamide <-> H+ + Nicotinamide + Alpha-D-Ribose 1-phosphate in the cytosol. Purine nucleoside phosphorylase (EC 2.4.2.1), encoded by k141_84_13.
- H+ + Nicotinate + Alpha-D-Ribose 1-phosphate -> Nicotinate D-ribonucleoside + Phosphate in the cytosol. Nucleotide phosphatase (EC 2.4.2.1), encoded by k141_84_13.

Genes: k141_102_54, k141_79_25, k141_68_88, k141_84_13

Subsystem: NAD Metabolism